D2M19 (sirno/niche_expansion_data): Carbohydrates and related molecules
Organism: an organism or community that the file does not name
4 reactions and 3 genes.
The model file names no subsystems; reactions are grouped by the subsystem or pathway that their identifiers have in BiGG, VMH, KEGG or MetaCyc, so a group may be only a fragment of its pathway.

reaction | equation | compartment | EC | gene rule | PMID
FORAMD | H2O + Formamide -> Formate + Ammonium | cytosol | 3.5.1.49 | SEED_fig_6666666_289150_peg_629 | -
Glyoxalate carboligase | 2 Glyoxylate + H+ -> CO2 + 2 Hydroxy 3 oxopropanoate | cytosol | 4.1.1.47 | - | -
2 hydroxy 3 oxopropionate reductase  NAD | (R)-Glycerate + NAD+ <-> H+ + NADH + 2 Hydroxy 3 oxopropanoate | cytosol | 1.1.1, 1.1.1.60 | SEED_fig_6666666_289150_peg_3781 | -
Tartrate decarboxylase | H+ + L-tartrate -> CO2 + (R)-Glycerate | cytosol | 4.1.1.73 | SEED_fig_6666666_289150_peg_2240 | -

Genes: SEED_fig_6666666_289150_peg_629, SEED_fig_6666666_289150_peg_3781, SEED_fig_6666666_289150_peg_2240